Reactions with no subsystem in an organism or community that the file does not name (part 4 of 14)
Subsystem of gmx (ericamanga/SoybeanSeedModel), a genome-scale metabolic model of an organism or community that the file does not name. It holds 2668 reactions and 6126 genes.

550. cyanidin 3-O-glactoside 2"-O-xyloside glucosykltransferase
   UDP-alpha;-D-glucose + cyanidin 3-O-(beta;-D-xylosyl-(1rarr;2)-beta;-D-galactoside) → H+ + UDP + cyanidin 3-O-(6-O-beta;-D-glucosyl-2-O-beta;-D-xylosyl-beta;-D-galactoside)  (cytosol)

551. cyanidin 3-O-(6-O-glucosyl-2-O-xylosylgalactoside) 6'''-O-4-hydroxycinnamoyltransferase
   1-O-(4-coumaroyl)-beta;-D-glucose + cyanidin 3-O-(6-O-beta;-D-glucosyl-2-O-beta;-D-xylosyl-beta;-D-galactoside) → H+ + beta;-D-glucose + cyanidin O-O-[6-O-(6-O-4-hydroxycinnamoyl-beta;-D-glucosyl)-2-O-beta;-D-xylosyl-beta;-D-galactoside]  (cytosol)

552. ALDOSE-1-EPIMERASE-RXN
   alpha;-D-glucose ⇌ beta;-D-glucose  (cytosol)
   Genes: GLYMA.17G098400 or GLYMA.09G176100 or GLYMA.19G020700 or GLYMA.09G239800 or GLYMA.13G064200 or GLYMA.06G191500 or GLYMA.07G102900 or GLYMA.18G257700 or GLYMA.05G028400 or GLYMA.04G172800 or GLYMA.09G174900

553. GLC_tx
   Pumped-PROTON_c ⇌ H+ + beta;-D-glucose  (cytosol)

554. GLUCISOM_RXN_c
   beta;-D-glucose ⇌ D-Fructose  (cytosol)

555. Sucrose synthase
   UDP-D-glucose + D-Fructose ⇌ H+ + UDP + sucrose  (cytosol)
   Genes: GLYMA.09G073600 or GLYMA.11G212700 or GLYMA.09G167000 or GLYMA.13G114000 or GLYMA.16G217200 or GLYMA.17G045800 or GLYMA.15G182600 or GLYMA.14G209900 or GLYMA.02G240400

556. 2.4.1.82-RXN
   galactinol + sucrose → myo-inositol + raffinose  (cytosol)
   Genes: GLYMA.05G040300 or GLYMA.05G003900 or GLYMA.06G179200 or GLYMA.17G111400 or GLYMA.03G137900 or GLYMA.04G190000 or GLYMA.13G160100 or GLYMA.06G175500 or GLYMA.09G016600 or GLYMA.04G145800 or GLYMA.14G010500 or GLYMA.02G303300 or GLYMA.19G004400

557. 2.4.1.67-RXN
   galactinol + raffinose → myo-inositol + stachyose  (cytosol)
   Genes: GLYMA.19G217700

558. RXN-11501
   H2O + stachyose → raffinose + alpha;-D-galactose  (cytosol)
   Genes: GLYMA.14G010500 or GLYMA.02G303300 or GLYMA.19G140700

559. GALACTOKIN-RXN
   ATP + alpha;-D-galactose → H+ + ADP + alpha;-D-galactose 1-phosphate  (cytosol)
   Genes: GLYMA.07G237700 or GLYMA.08G358800 or GLYMA.17G035800

560. GALACTURIDYLYLTRANS-RXN
   UDP-alpha;-D-glucose + alpha;-D-galactose 1-phosphate → UDP-alpha;-D-galactose + alpha;-D-glucose 1-phosphate  (cytosol)

561. 2.4.1.123-RXN
   UDP-alpha;-D-galactose + myo-inositol → H+ + UDP + galactinol  (cytosol)
   Genes: GLYMA.19G227800 or GLYMA.19G219100 or GLYMA.03G222000 or GLYMA.20G094500 or GLYMA.10G145300 or GLYMA.03G229800 or G-9692 [G_9692]

562. RXN-8277
   galactinol + D-pinitol → myo-inositol + galactopinitol A  (cytosol)

563. RXN-8279
   galactinol + galactopinitol A → myo-inositol + ciceritol  (cytosol)

564. MYO-INOSITOL-1-KINASE-RXN
   myo-inositol + ATP → H+ + ADP + 1D-myo-inositol 3-monophosphate  (cytosol)
   Genes: GLYMA.02G226600 or GLYMA.14G193500

565. Myo-inositol-1(or 4)-monophosphatase
   H2O + 1D-myo-inositol 3-monophosphate → phosphate + myo-inositol  (cytosol)
   Genes: GLYMA.04G009800 or GLYMA.15G115500 or GLYMA.09G011100 or GLYMA.07G266200 or GLYMA.06G009800 or GLYMA.06G218300

566. myo-inositol dehydrogenase
   NAD + myo-inositol → H+ + NADH + scyllo-inosose  (cytosol)
   Genes: GLYMA.05G061300 or GLYMA.17G143100

567. RXN-7202
   ATP + 1D-myo-inositol 3-monophosphate → H+ + ADP + D-myo-inositol (3,4)-bisphosphate  (cytosol)

568. RXN-7203
   ATP + D-myo-inositol (3,4)-bisphosphate → H+ + ADP + D-myo-inositol (3,4,6)-trisphosphate  (cytosol)

569. RXN-7204
   ATP + D-myo-inositol (3,4,6)-trisphosphate → H+ + ADP + D-myo-inositol (3,4,5,6)-tetrakisphosphate  (cytosol)
   Genes: GLYMA.04G088000 or GLYMA.20G136300 or GLYMA.18G038800 or GLYMA.06G089800 or GLYMA.11G218500 or GLYMA.10G255000

570. 2.7.1.134-RXN
   ATP + D-myo-inositol (3,4,5,6)-tetrakisphosphate → H+ + ADP + D-myo-inositol 1,3,4,5,6-pentakisphosphate  (cytosol)
   Genes: GLYMA.16G092200 or GLYMA.20G136300 or GLYMA.10G255000 or GLYMA.09G206100 or GLYMA.17G089000 or GLYMA.06G089800 or GLYMA.18G038800 or GLYMA.04G088000 or GLYMA.11G218500

571. RXN-7163
   ATP + D-myo-inositol 1,3,4,5,6-pentakisphosphate → H+ + ADP + 1D-myo-inositol 1,2,3,4,5,6-hexakisphosphate  (cytosol)
   Genes: GLYMA.04G030000 or GLYMA.09G206100 or GLYMA.16G092200 or GLYMA.06G030100 or GLYMA.01G016700 or GLYMA.14G072200

572. 2.7.1.152-RXN
   H+ + ATP + 1D-myo-inositol 1,2,3,4,5,6-hexakisphosphate → ADP + 1D-myoinositol 5-diphosphate 1,2,3,4,6-pentakisphosphate  (cytosol)
   Genes: GLYMA.09G241100 or GLYMA.18G255000 or GLYMA.13G065500 or GLYMA.19G019100 or GLYMA.18G134400

573. 2.7.4.24-RXN
   ATP + 1D-myoinositol 5-diphosphate 1,2,3,4,6-pentakisphosphate → ADP + 1D-myo-inositol 1,5-bis(diphosphate) 2,3,4,6-tetrakisphosphate  (cytosol)
   Genes: GLYMA.09G241100 or GLYMA.18G255000 or GLYMA.13G065500 or GLYMA.19G019100 or GLYMA.18G134400

574. RXN-10979
   ATP + 1D-myoinositol 5-diphosphate 1,2,3,4,6-pentakisphosphate → ADP + 3,5-bisdiphosphoinositol-1D-myo-inositol 2,3,4,6-tetrakisphosphate  (cytosol)

575. 6-phytase
   H2O + 1D-myo-inositol 1,2,3,4,5,6-hexakisphosphate → phosphate + D-myo-inositol (1,2,3,4,5)-pentakisphosphate  (cytosol)

576. RXN-7301
   H2O + D-myo-inositol (1,2,3,4,5)-pentakisphosphate → phosphate + D-myo-inositol (1,2,3,4) tetrakisphosphate  (cytosol)

577. RXN-7302
   H2O + D-myo-inositol (1,2,3,4) tetrakisphosphate → phosphate + D-myo-inositol (1,2,3) trisphosphate  (cytosol)

578. RXN-7250
   H2O + D-myo-inositol (1,2,3) trisphosphate → phosphate + D-myo-inositol (1,2) bisphosphate  (cytosol)

579. RXN-7246
   H2O + D-myo-inositol (1,2) bisphosphate → phosphate + 1D-myo-inositol 2-monophosphate  (cytosol)

580. RXN-7253
   H2O + 1D-myo-inositol 2-monophosphate → phosphate + myo-inositol  (cytosol)

581. RXN-7251
   H2O + D-myo-inositol (1,2) bisphosphate → phosphate + 1D-myo-inositol 1-monophosphate  (cytosol)

582. Myo-inositol-1(or 4)-monophosphatase
   H2O + 1D-myo-inositol 1-monophosphate → phosphate + myo-inositol  (cytosol)
   Genes: GLYMA.04G009800 or GLYMA.15G115500 or GLYMA.09G011100 or GLYMA.07G266200 or GLYMA.06G009800 or GLYMA.06G218300

583. RXN-7303
   H2O + D-myo-inositol (1,2,3,4) tetrakisphosphate → phosphate + D-myo-inositol (2,3,4) trisphosphate  (cytosol)

584. RXN-7304
   H2O + D-myo-inositol (2,3,4) trisphosphate → phosphate + D-myo-inositol (2,4) bisphosphate  (cytosol)

585. RXN-7305
   H2O + D-myo-inositol (2,4) bisphosphate → phosphate + 1D-myo-inositol 2-monophosphate  (cytosol)

586. RXN-10971
   H+ + ATP + 1D-myo-inositol 1,2,3,4,5,6-hexakisphosphate → ADP + 1D-myo-inositol 3-diphosphate 1,2,4,5,6-pentakisphosphate  (cytosol)

587. RXN-10973
   ATP + 1D-myo-inositol 3-diphosphate 1,2,4,5,6-pentakisphosphate → ADP + 3,5-bisdiphosphoinositol-1D-myo-inositol 2,3,4,6-tetrakisphosphate  (cytosol)

588. RXN-10972
   H+ + ATP + 1D-myo-inositol 1,2,3,4,5,6-hexakisphosphate → ADP + 1D-myo-inositol 1-diphosphate 2,3,4,5,6-pentakisphosphate  (cytosol)
   Genes: GLYMA.09G241100 or GLYMA.18G255000 or GLYMA.13G065500 or GLYMA.19G019100 or GLYMA.18G134400

589. RXN-10974
   ATP + 1D-myo-inositol 1-diphosphate 2,3,4,5,6-pentakisphosphate → ADP + 1D-myo-inositol 1,5-bis(diphosphate) 2,3,4,6-tetrakisphosphate  (cytosol)
   Genes: GLYMA.09G241100 or GLYMA.18G255000 or GLYMA.13G065500 or GLYMA.19G019100 or GLYMA.18G134400

590. RXN-7241
   H2O + 1D-myo-inositol 1,2,3,4,5,6-hexakisphosphate → phosphate + D-myo-inositol (1,2,3,5,6) pentakisphosphate  (cytosol)
   Genes: GLYMA.11G255700 or GLYMA.18G001300 or GLYMA.08G351000

591. RXN-7242
   H2O + D-myo-inositol (1,2,3,5,6) pentakisphosphate → phosphate + D-myo-inositol (1,2,5,6) tetrakisphosphate  (cytosol)

592. RXN-7244
   H2O + D-myo-inositol (1,2,5,6) tetrakisphosphate → phosphate + D-myo-inositol (1,2,6) trisphosphate  (cytosol)

593. RXN-7245
   H2O + D-myo-inositol (1,2,6) trisphosphate → phosphate + D-myo-inositol (1,2) bisphosphate  (cytosol)

594. RXN-7247
   H2O + D-myo-inositol (1,2,3,5,6) pentakisphosphate → phosphate + D-myo-inositol (1,2,3,6) tetrakisphosphate  (cytosol)

595. RXN-7248
   H2O + D-myo-inositol (1,2,3,6) tetrakisphosphate → phosphate + D-myo-inositol (1,2,3) trisphosphate  (cytosol)

596. RXN-7249
   H2O + D-myo-inositol (1,2,3,6) tetrakisphosphate → phosphate + D-myo-inositol (1,2,6) trisphosphate  (cytosol)

597. RXN0-1001
   H2O + 1D-myo-inositol 1,2,3,4,5,6-hexakisphosphate → phosphate + D-myo-inositol (1,2,4,5,6)-pentakisphosphate  (cytosol)
   Genes: GLYMA.05G080100 or GLYMA.18G024700

598. RXN-7243
   H2O + D-myo-inositol (1,2,4,5,6)-pentakisphosphate → phosphate + D-myo-inositol (1,2,5,6) tetrakisphosphate  (cytosol)

599. RXN-8278
   galactinol + D-pinitol → myo-inositol + galactopinitol B  (cytosol)

600. RXN-8281
   galactinol + D-ononitol → myo-inositol + D-galactosylononitol  (cytosol)
   Genes: GLYMA.19G217700 or GLYMA.19G004400

601. RXN-8282
   raffinose + D-galactosylononitol → stachyose + D-ononitol  (cytosol)
   Genes: GLYMA.19G217700

602. RXN-8286
   2 stachyose → raffinose + verbascose  (cytosol)
   Genes: GLYMA.09G273400 or GLYMA.16G220400 or GLYMA.18G215700 or GLYMA.03G002000

603. RXN-11502
   H2O + raffinose → sucrose + alpha;-D-galactose  (cytosol)
   Genes: GLYMA.03G137900 or GLYMA.04G190000 or GLYMA.06G175500 or GLYMA.09G016600 or GLYMA.04G145800

604. RXN-1461
   H2O + sucrose → alpha;-D-glucose + beta;-D-fructofuranose  (cytosol)
   Genes: GLYMA.08G143500 or GLYMA.05G185500 or GLYMA.20G095200 or GLYMA.03G230400 or GLYMA.07G236000 or GLYMA.10G145600 or GLYMA.19G227300 or GLYMA.17G037400 or GLYMA.09G088100 or GLYMA.04G005700

605. RXN-1685
   ATP + alpha;-D-glucose → H+ + ADP + alpha;-D-glucose 6-phosphate  (cytosol)

606. GLUCOSE-6-PHOSPHATE-1-EPIMERASE-RXN
   alpha;-D-glucose 6-phosphate ⇌ beta;-D-glucose 6-phosphate  (cytosol)
   Genes: GLYMA.11G069800 or GLYMA.11G019200 or GLYMA.18G157000 or GLYMA.17G061300 or GLYMA.03G255100 or GLYMA.19G057200 or GLYMA.07G003000 or GLYMA.09G057300 or GLYMA.19G003300 or GLYMA.13G098500 or GLYMA.15G163600 or GLYMA.01G223900 or GLYMA.01G173300 or GLYMA.19G252700 or GLYMA.08G223600

607. GLU6PDEHYDROG-RXN
   NADP+ + beta;-D-glucose 6-phosphate → H+ + NADPH + 6-phospho D-glucono-1,5-lactone  (cytosol)
   Genes: GLYMA.16G063200 or GLYMA.08G198300 or GLYMA.18G284600 or GLYMA.19G077300 or GLYMA.07G013800 or GLYMA.02G096800 or GLYMA.19G082300 or GLYMA.19G226700 or GLYMA.08G199000 or GLYMA.03G229400

608. 6PGLUCONOLACT-RXN
   H2O + 6-phospho D-glucono-1,5-lactone → H+ + D-gluconate 6-phosphate  (cytosol)
   Genes: GLYMA.06G133500 or GLYMA.02G120200 or GLYMA.14G162000 or GLYMA.14G161800 or GLYMA.01G062000 or GLYMA.04G231600

609. RXN0-5185
   H2O + D-gluconate 6-phosphate → phosphate + D-gluconate  (cytosol)
   Genes: GLYMA.09G229200 or GLYMA.13G161900 or GLYMA.17G109400 or GLYMA.06G028100 or GLYMA.12G007500 or GLYMA.06G028200

610. GLUCONOKIN-RXN
   ATP + D-gluconate → H+ + ADP + D-gluconate 6-phosphate  (cytosol)
   Genes: GLYMA.08G289700 or GLYMA.18G134800 or GLYMA.08G289900 or GLYMA.18G134600

611. 6PGLUCONDEHYDROG_RXN_c
   NADP+ + D-gluconate 6-phosphate → NADPH + CO2 + D-ribulose 5-phosphate  (cytosol)
   Genes: GLYMA.19G038400 or GLYMA.08G020500 or GLYMA.18G277300 or GLYMA.05G214000 or GLYMA.08G254500

612. DARAB5PISOM-RXN
   D-arabinose 5-phosphate ⇌ D-ribulose 5-phosphate  (cytosol)
   Genes: GLYMA.19G165400

613. DIOHBUTANONEPSYN-RXN
   D-ribulose 5-phosphate → H+ + Formate + 1-deoxy-L-glycero-tetrulose 4-phosphate  (cytosol)
   Genes: GLYMA.15G055700 or GLYMA.08G177300 or GLYMA.13G332600 or GLYMA.13G042600 or GLYMA.08G132700 or GLYMA.05G175500 or GLYMA.08G070400

614. LUMAZINESYN-RXN
   1-deoxy-L-glycero-tetrulose 4-phosphate + 5-amino-6-(D-ribitylamino)uracil → H+ + 2 H2O + phosphate + 6,7-dimethyl-8-(1-D-ribityl)lumazine  (cytosol)
   Genes: GLYMA.08G087500

615. RIBOFLAVIN-SYN-RXN
   H+ + 2 6,7-dimethyl-8-(1-D-ribityl)lumazine → 5-amino-6-(D-ribitylamino)uracil + riboflavin  (cytosol)
   Genes: GLYMA.12G112900

616. RIBOFLAVINKIN-RXN
   ATP + riboflavin → H+ + ADP + FMN  (cytosol)
   Genes: GLYMA.06G174200 or GLYMA.07G190300 or GLYMA.12G210300 or GLYMA.08G058800 or GLYMA.13G291000

617. FADSYN-RXN
   H+ + ATP + FMN → diphosphate + FAD  (cytosol)
   Genes: GLYMA.10G286400 or GLYMA.20G102800 or GLYMA.19G184800 or GLYMA.03G184200

618. RIB5PISOM-RXN
   D-ribose 5-phosphate ⇌ D-ribulose 5-phosphate  (cytosol)
   Genes: GLYMA.09G030500 or GLYMA.15G136200 or GLYMA.19G243000 or GLYMA.20G125200 or GLYMA.08G214700 or GLYMA.10G265400 or GLYMA.03G246300 or GLYMA.19G243800

619. RIBULP3EPIM-RXN
   D-ribulose 5-phosphate ⇌ D-xylulose 5-phosphate  (cytosol)
   Genes: GLYMA.19G088400 or GLYMA.05G025300 or GLYMA.16G059000 or GLYMA.17G101700

620. GLUCOSE-6-PHOSPHATASE-RXN
   H2O + beta;-D-glucose 6-phosphate → phosphate + beta;-D-glucose  (cytosol)
   Genes: GLYMA.17G109400

621. GLUCOKIN-RXN
   beta;-D-glucose + ATP → H+ + ADP + beta;-D-glucose 6-phosphate  (cytosol)
   Genes: GLYMA.05G110500 or GLYMA.17G156200

622. glucose-6-phosphate isomerase
   beta;-D-glucose 6-phosphate ⇌ beta;-D-fructofuranose 6-phosphate  (cytosol)
   Genes: GLYMA.06G093100 or GLYMA.02G212600 or GLYMA.04G092400 or GLYMA.14G180500 or GLYMA.06G094300

623. 2.7.1.90-RXN
   diphosphate + beta;-D-fructofuranose 6-phosphate ⇌ H+ + phosphate + fructose 1,6-bisphosphate  (cytosol)
   Genes: GLYMA.14G096300 or GLYMA.02G170100 or GLYMA.09G007900 or GLYMA.07G263800 or GLYMA.02G169400 or GLYMA.15G112300 or GLYMA.12G132900 or GLYMA.20G007400 or GLYMA.17G010100 or GLYMA.18G135100 or GLYMA.07G160500 or GLYMA.10G128200

624. F16ALDOLASE-RXN
   fructose 1,6-bisphosphate ⇌ dihydroxyacetone phosphate + D-glyceraldehyde 3-phosphate  (cytosol)
   Genes: GLYMA.04G008300 or GLYMA.03G191500 or GLYMA.13G151800 or GLYMA.10G268500 or GLYMA.14G010900 or GLYMA.11G111100 or GLYMA.02G222400 or GLYMA.10G066700 or GLYMA.12G037400 or GLYMA.14G189400 or GLYMA.07G103000 or GLYMA.11G111400 or GLYMA.20G122500 or GLYMA.12G153000 or GLYMA.02G303000

625. GLYC3PDEHYDROGBIOSYN-RXN
   H+ + NADPH + dihydroxyacetone phosphate → NADP+ + sn-glycerol 3-phosphate  (cytosol)

626. 1.1.1.8-RXN
   NAD + sn-glycerol 3-phosphate → H+ + NADH + dihydroxyacetone phosphate  (cytosol)
   Genes: GLYMA.12G111600 or GLYMA.03G133800 or GLYMA.05G114400 or GLYMA.19G053500 or GLYMA.19G136100 or GLYMA.12G011200 or GLYMA.11G148900 or GLYMA.02G186600 or GLYMA.19G079400 or GLYMA.02G218700 or GLYMA.10G107100

627. TRIOSEPISOMERIZATION-RXN
   D-glyceraldehyde 3-phosphate ⇌ dihydroxyacetone phosphate  (cytosol)
   Genes: GLYMA.03G185800 or GLYMA.13G146200 or GLYMA.15G038100 or GLYMA.10G059500 or GLYMA.13G336200 or GLYMA.19G186000

628. sn-glycerol 3-phosphate:ubiquinone-8 oxidoreductase
   sn-glycerol 3-phosphate + ubiquinone-8 → dihydroxyacetone phosphate + ubiquinol-8  (cytosol)
   Genes: GLYMA.02G165500 or GLYMA.20G183100 or GLYMA.10G207700

629. GLYCEROL-KIN-RXN
   ATP + Glycerol ⇌ H+ + sn-glycerol 3-phosphate + ADP  (cytosol)
   Genes: GLYMA.11G112600 or GLYMA.01G066700 or GLYMA.08G214200 or GLYMA.07G028600

630. RXN-13734
   sn-glycerol 3-phosphate + C22:0-DCA-CoA → CoA + 2-C22:0-DCA-LPA  (cytosol)
   Genes: GLYMA.14G067200 or GLYMA.02G249300

631. RXN-13735
   sn-glycerol 3-phosphate + hexadecanedioyl-CoA → CoA + sn-2-C16:0-DCA-LPA  (cytosol)
   Genes: GLYMA.14G067200 or GLYMA.02G249300

632. RXN-13736
   sn-glycerol 3-phosphate + docosanoyl-CoA → CoA + 2-docosanoyl-glycerol 3-phosphate  (cytosol)
   Genes: GLYMA.14G067200 or GLYMA.02G249300

633. RXN-13803
   sn-glycerol 3-phosphate + omega;-hydroxy-C22:0-CoA → CoA + 2-omega;-hydroxy-C22:0-LPA  (cytosol)
   Genes: GLYMA.14G067200 or GLYMA.02G249300

634. RXN-13805
   sn-glycerol 3-phosphate + hexadecanedioyl-CoA → CoA + 1-C16:0-alpha;,omega;-dicarboxyl-2-lysophosphatidate  (cytosol)
   Genes: GLYMA.14G067200 or GLYMA.02G249300

635. RXN_6841_c
   H+ + sn-glycerol 3-phosphate + FAD → dihydroxyacetone phosphate + FADH2  (cytosol)
   Genes: GLYMA.02G165500 or GLYMA.20G183100 or GLYMA.10G207700

636. RXNQT-4382
   sn-glycerol 3-phosphate + palmitoyl-CoA → CoA + 1-palmitoylglycerol 3-phosphate  (cytosol)
   Genes: GLYMA.14G167300 or GLYMA.18G107100 or GLYMA.10G011000 or GLYMA.02G286500 or GLYMA.02G010600 or GLYMA.03G221300 or GLYMA.13G085700 or GLYMA.14G028300 or GLYMA.19G218100 or GLYMA.08G309200 or GLYMA.14G167400 or GLYMA.03G221100

637. ACYLGLYCERONE-PHOSPHATE-REDUCTASE-RXN
   NADP+ + 1-palmitoylglycerol 3-phosphate → H+ + NADPH + 1-palmitoylglycerone 3-phosphate  (cytosol)
   Genes: GLYMA.11G237300 or GLYMA.05G108500

638. RXNQT-4383
   sn-glycerol 3-phosphate + stearoyl-CoA → CoA + 1-octadecanoyl-sn-glycerol 3-phosphate  (cytosol)
   Genes: GLYMA.14G167300 or GLYMA.18G107100 or GLYMA.10G011000 or GLYMA.02G286500 or GLYMA.02G010600 or GLYMA.03G221300 or GLYMA.13G085700 or GLYMA.14G028300 or GLYMA.19G218100 or GLYMA.08G309200 or GLYMA.14G167400 or GLYMA.03G221100

639. RXNQT-4385
   sn-glycerol 3-phosphate + oleoyl-CoA → CoA + 1-oleyl-2-lyso-phosphatidate  (cytosol)
   Genes: GLYMA.14G167300 or GLYMA.18G107100 or GLYMA.10G011000 or GLYMA.02G286500 or GLYMA.02G010600 or GLYMA.03G221300 or GLYMA.13G085700 or GLYMA.14G028300 or GLYMA.19G218100 or GLYMA.08G309200 or GLYMA.14G167400 or GLYMA.03G221100

640. RXNQT-4393
   sn-glycerol 3-phosphate + CDP-1,2-dipalmitoylglycerol → H+ + CMP + 1,2-dipalmitoyl-phosphatidylglycerol-phosphate  (cytosol)
   Genes: GLYMA.18G302100 or GLYMA.10G294500

641. RXN0_5258_c
   sn-glycerol 3-phosphate + an ubiquinone → dihydroxyacetone phosphate + an ubiquinol  (cytosol)
   Genes: GLYMA.02G165500 or GLYMA.20G183100 or GLYMA.10G207700

642. 1.2.1.9-RXN
   NADP+ + H2O + D-glyceraldehyde 3-phosphate → 2 H+ + NADPH + 3-phospho-D-glycerate  (cytosol)
   Genes: GLYMA.17G075300 or GLYMA.17G218200 or GLYMA.02G202500

643. 3-PHOSPHOGLYCERATE-PHOSPHATASE-RXN
   H2O + 3-phospho-D-glycerate → phosphate + Glycerate  (cytosol)
   Genes: GLYMA.17G109400

644. PHOSGLYPHOS-RXN
   3-phospho-D-glycerate + ATP ⇌ ADP + 1,3-bisphospho-D-glycerate  (cytosol)
   Genes: GLYMA.15G262100 or GLYMA.13G045400 or GLYMA.08G165500 or GLYMA.19G049700 or GLYMA.08G165400 or GLYMA.15G261900

645. GAPOXNPHOSPHN-RXN
   NAD + D-glyceraldehyde 3-phosphate + phosphate ⇌ H+ + NADH + 1,3-bisphospho-D-glycerate  (cytosol)
   Genes: GLYMA.16G044900 or GLYMA.19G106800 or GLYMA.16G150200 or GLYMA.06G015900 or GLYMA.04G015900 or GLYMA.09G099700 or GLYMA.19G078300 or GLYMA.16G081400 or GLYMA.06G172600 or GLYMA.04G193400 or GLYMA.03G092700 or GLYMA.04G193500 or GLYMA.18G009700 or GLYMA.11G247600 or GLYMA.06G172700 or GLYMA.05G073100

646. RXN_15513_c
   2-phospho-D-glycerate ⇌ 3-phospho-D-glycerate  (cytosol)

647. RXN-11322
   D-glyceraldehyde 3-phosphate + L-glutamine + keto-D-ribose 5-phosphate → H+ + 3 H2O + L-glutamate + phosphate + pyridoxal 5'-phosphate  (cytosol)
   Genes: GLYMA.01G116100 or GLYMA.01G112800 or GLYMA.13G225000 or GLYMA.15G087200 or GLYMA.03G060100

648. Tyrosine transaminase
   2-oxoglutarate + L-Tyrosine ⇌ 4-hydroxyphenylpyruvate + L-glutamate  (cytosol)
   Genes: GLYMA.01G027400 or GLYMA.02G037600

649. GLUTAMATE_DEHYDROGENASE_NADP_RXN_c
   NADP+ + H2O + L-glutamate ⇌ H+ + NADPH + 2-oxoglutarate + ammonium  (cytosol)
   Genes: GLYMA.17G148000 or GLYMA.16G041200 or GLYMA.05G066200 or GLYMA.U016800 or GLYMA.16G153400 or GLYMA.01G204600 or GLYMA.09G152800 or GLYMA.16G203700 or GLYMA.07G012500 or GLYMA.08G196200

650. RXN-113
   oxygen + 2-oxoglutarate + gibberellin A20 → CO2 + succinate + gibberellin A29  (cytosol)
   Genes: GLYMA.07G236100 or GLYMA.19G218700 or GLYMA.10G010700 or GLYMA.09G032200 or GLYMA.17G037300 or GLYMA.03G221600 or GLYMA.02G010100 or GLYMA.10G123000 or GLYMA.15G248400 or GLYMA.05G130600 or GLYMA.08G085400 or GLYMA.13G259400 or GLYMA.15G252100 or GLYMA.13G218200 or GLYMA.15G242600 or GLYMA.15G093900 or GLYMA.13G259500

651. RXN-114
   oxygen + 2-oxoglutarate + gibberellin A29 → H+ + CO2 + succinate + H2O + gibberellin A29-catabolite  (cytosol)
   Genes: GLYMA.13G218200 or GLYMA.15G093900 or GLYMA.01G105200 or GLYMA.13G259500 or GLYMA.15G248400 or GLYMA.15G252100 or GLYMA.13G259400

652. RXN-115
   oxygen + 2-oxoglutarate + gibberellin A1 → CO2 + succinate + gibberellin A8  (cytosol)
   Genes: GLYMA.11G035500 or GLYMA.18G215200 or GLYMA.14G058600 or GLYMA.02G257900 or GLYMA.06G193100 or GLYMA.05G063300 or GLYMA.15G248400 or GLYMA.11G104800 or GLYMA.05G130600 or GLYMA.08G085400 or GLYMA.01G105200 or GLYMA.18G061300 or GLYMA.13G259400 or GLYMA.17G145200 or GLYMA.10G010700 or GLYMA.07G236100 or GLYMA.17G178300 or GLYMA.10G123000 or GLYMA.15G252100 or GLYMA.13G288000 or GLYMA.17G037300 or GLYMA.12G029800 or GLYMA.05G081600 or GLYMA.11G003200 or GLYMA.03G221600 or GLYMA.U002000 or GLYMA.13G218200 or GLYMA.02G010100 or GLYMA.15G242600 or GLYMA.15G093900 or GLYMA.19G218700 or GLYMA.12G213700 or GLYMA.09G032200 or GLYMA.20G141200 or GLYMA.13G259500

653. RXN-118
   oxygen + 2-oxoglutarate + gibberellin A8 → H+ + CO2 + succinate + H2O + gibberellin A8-catabolite  (cytosol)
   Genes: GLYMA.13G218200 or GLYMA.15G093900 or GLYMA.01G105200 or GLYMA.13G259500 or GLYMA.15G248400 or GLYMA.15G252100 or GLYMA.13G259400 or GLYMA.05G130600

654. feruloyl-coA 6'-hydroxylase
   oxygen + 2-oxoglutarate + feruloyl-CoA → CO2 + succinate + 6'-hydroxyferuloyl-CoA  (cytosol)
   Genes: GLYMA.08G169300 or GLYMA.03G122000 or GLYMA.18G111000 or GLYMA.08G307000 or GLYMA.19G126000 or GLYMA.08G169100 or GLYMA.03G096500 or GLYMA.08G169200 or GLYMA.07G124400 or GLYMA.15G257900

655. RXN-12350
   6'-hydroxyferuloyl-CoA → CoA + scopoletin  (cytosol)

656. SCOPOLETIN-GLUCOSYLTRANSFERASE-RXN
   UDP-alpha;-D-glucose + scopoletin → H+ + UDP + scopolin  (cytosol)
   Genes: GLYMA.07G254900 or GLYMA.02G105100 or GLYMA.02G104900 or GLYMA.02G104700 or GLYMA.02G105300 or GLYMA.11G000500 or GLYMA.02G104800

657. 4-coumaroyl-CoA 2'-hydroxylase
   oxygen + 2-oxoglutarate + 4-coumaryl-CoA → CO2 + succinate + 2,4-dihydroxycinnamoyl-CoA  (cytosol)
   Genes: GLYMA.08G169300 or GLYMA.03G122000 or GLYMA.18G111000 or GLYMA.19G126000 or GLYMA.08G169100 or GLYMA.15G257900

658. RXN-12965
   2,4-dihydroxycinnamoyl-CoA → CoA + umbelliferone  (cytosol)

659. RXN-8382
   CPD-4211_c + umbelliferone → diphosphate + demethylsuberosin  (cytosol)

660. RXN-8383
   H+ + NADPH + oxygen + demethylsuberosin → NADP+ + H2O + (+)-marmesin  (cytosol)

661. RXN-8386
   H+ + NADPH + oxygen + (+)-marmesin → NADP+ + 2 H2O + acetone + psoralen  (cytosol)
   Genes: GLYMA.06G176000 or GLYMA.16G195800 or GLYMA.09G142800 or GLYMA.09G142700

662. RXN-8387
   H+ + NADPH + oxygen + psoralen → NADP+ + H2O + bergaptol  (cytosol)

663. 2.1.1.69-RXN
   S-adenosyl-L-methionine + bergaptol → H+ + S-adenosyl-L-homocysteine + bergapten  (cytosol)

664. RXN-14071
   oxygen + 2-oxoglutarate + ferulate → CO2 + succinate + (E)-6'-hydroxyferulate  (cytosol)

665. RXN-14070
   (E)-6'-hydroxyferulate → (Z)-6'-hydroxyferulate  (cytosol)

666. luteoforol oxygenase
   H+ + oxygen + 2-oxoglutarate + luteoforol → CO2 + succinate + 2 H2O + luteolinidin  (cytosol)

667. luteolinidin 5-O-glucosyltransferase
   UDP-alpha;-D-glucose + luteolinidin → 2 H+ + UDP + luteolinidin 5-O-glucoside  (cytosol)
   Genes: GLYMA.04G115300

668. apiforol oxygenase
   oxygen + 2-oxoglutarate + apiforol → CO2 + succinate + 2 H2O + apigeninidin  (cytosol)

669. apigeninidin 5-O-glucosyltransferase
   UDP-alpha;-D-glucose + apigeninidin → H+ + UDP + apigeninidin 5-O-glucoside  (cytosol)
   Genes: GLYMA.04G115300

670. (2R) naringenin 3-dioxygenase
   oxygen + 2-oxoglutarate + (2R)-naringenin → CO2 + succinate + (-)-dihydrokaempferol  (cytosol)
   Genes: GLYMA.07G179800

671. RXN-171
   oxygen + 2-oxoglutarate + gibberellin A9 → CO2 + succinate + gibberellin A51  (cytosol)
   Genes: GLYMA.07G236100 or GLYMA.19G218700 or GLYMA.10G010700 or GLYMA.13G218200 or GLYMA.15G093900 or GLYMA.09G032200 or GLYMA.17G037300 or GLYMA.03G221600 or GLYMA.13G259500 or GLYMA.15G248400 or GLYMA.02G010100 or GLYMA.15G252100 or GLYMA.08G085400 or GLYMA.13G259400 or GLYMA.05G130600 or GLYMA.10G123000 or GLYMA.15G242600

672. RXN-172
   oxygen + 2-oxoglutarate + gibberellin A51 → H+ + CO2 + succinate + H2O + gibberellin A51-catabolite  (cytosol)
   Genes: GLYMA.13G218200 or GLYMA.15G093900 or GLYMA.13G259500 or GLYMA.15G248400 or GLYMA.08G085400 or GLYMA.13G259400 or GLYMA.05G130600 or GLYMA.10G123000

673. RXN-292
   oxygen + 2-oxoglutarate + gibberellin A34 → H+ + CO2 + succinate + H2O + gibberellin A34-catabolite  (cytosol)
   Genes: GLYMA.13G259500 or GLYMA.15G248400 or GLYMA.15G252100 or GLYMA.13G259400 or GLYMA.05G130600 or GLYMA.08G085400 or GLYMA.10G123000 or GLYMA.13G218200 or GLYMA.15G093900

674. RXN-6522
   oxygen + 2-oxoglutarate + gibberellin A15 (open lactone form) → CO2 + succinate + gibberellin A37  (cytosol)
   Genes: GLYMA.07G015900

675. RXN-7590
   oxygen + 2-oxoglutarate + gibberellin A37 → CO2 + succinate + H2O + gibberellin A36  (cytosol)

676. RXN-6523
   oxygen + 2-oxoglutarate + gibberellin A24 → CO2 + succinate + gibberellin A36  (cytosol)
   Genes: GLYMA.07G015900

677. RXN-6524
   H+ + oxygen + 2-oxoglutarate + gibberellin44 (open lactone form) → CO2 + succinate + H2O + gibberellin A38  (cytosol)

678. RXN-6541
   oxygen + 2-oxoglutarate + gibberellin A25 → CO2 + succinate + gibberellin A13  (cytosol)
   Genes: GLYMA.07G015900

679. RXN-6542
   oxygen + 2-oxoglutarate + gibberellin A13 → CO2 + succinate + gibberellin A43  (cytosol)
   Genes: GLYMA.07G015900

680. RXN-6543
   oxygen + 2-oxoglutarate + gibberellin A25 → CO2 + succinate + gibberellin A46  (cytosol)
   Genes: GLYMA.07G015900

681. RXN-6544
   oxygen + 2-oxoglutarate + gibberellin A12 → CO2 + succinate + gibberellin A14  (cytosol)
   Genes: GLYMA.07G015900

682. RXN-7589
   oxygen + 2-oxoglutarate + gibberellin A14 → CO2 + succinate + gibberellin A37  (cytosol)
   Genes: GLYMA.07G209100 or GLYMA.02G136200 or GLYMA.02G136100 or GLYMA.04G070500

683. RXN-6546
   oxygen + 2-oxoglutarate + gibberellin A17 → CO2 + succinate + gibberellin A28  (cytosol)
   Genes: GLYMA.07G015900

684. RXN-6547
   oxygen + 2-oxoglutarate + gibberellin A28 → CO2 + succinate + (2beta;OH)-gibberellin28  (cytosol)
   Genes: GLYMA.07G015900

685. RXN-6550
   oxygen + 2-oxoglutarate + gibberellin A4 → CO2 + succinate + gibberellin A34  (cytosol)
   Genes: GLYMA.07G015900 or GLYMA.05G130600 or GLYMA.08G085400 or GLYMA.10G123000 or GLYMA.13G218200 or GLYMA.15G093900

686. RXN-6685
   oxygen + 2-oxoglutarate + DIBOA-beta;-D-glucoside → CO2 + succinate + TRIBOA-beta;-D-glucoside  (cytosol)
   Genes: GLYMA.07G168500

687. RXN-6687
   S-adenosyl-L-methionine + TRIBOA-beta;-D-glucoside → H+ + S-adenosyl-L-homocysteine + DIMBOA-beta;-D-glucoside  (cytosol)

688. RXN-7648
   oxygen + 2-oxoglutarate + (2S)-pinocembrin → CO2 + succinate + (2R,3R)-pinobanksin  (cytosol)

689. RXN-7686
   oxygen + 2-oxoglutarate + (2S)-naringenin → H+ + CO2 + succinate + H2O + apigenin  (cytosol)

690. RXN-14661
   S-adenosyl-L-methionine + apigenin → S-adenosyl-L-homocysteine + genkwanin  (cytosol)

691. RXN-14748
   H+ + NADPH + oxygen + genkwanin → NADP+ + H2O + scutellarein 7-methyl ether  (cytosol)
   Genes: GLYMA.13G068800 or GLYMA.19G014800 or GLYMA.04G035400 or GLYMA.04G035500 or GLYMA.13G285300 or GLYMA.19G014600 or GLYMA.19G014700 or GLYMA.19G015300 or GLYMA.19G015200 or GLYMA.06G035200 or GLYMA.06G035300 or GLYMA.13G068500 or GLYMA.06G035400 or GLYMA.19G015000 or GLYMA.01G135200 or GLYMA.15G203500 or GLYMA.02G078800 or GLYMA.04G035300

692. scutellarein 7-methylester 6-O-methyltransferase
   S-adenosyl-L-methionine + scutellarein 7-methyl ether → H+ + S-adenosyl-L-homocysteine + cirsimaritin  (cytosol)

693. cirsimaritin 4'-O-methyltransferase
   S-adenosyl-L-methionine + cirsimaritin → H+ + S-adenosyl-L-homocysteine + salvigenin  (cytosol)

694. scutellarein 7-methylether 4'-O-methyltransferase
   S-adenosyl-L-methionine + scutellarein 7-methyl ether → H+ + S-adenosyl-L-homocysteine + ladanein  (cytosol)

695. RXN-14752
   S-adenosyl-L-methionine + ladanein → H+ + S-adenosyl-L-homocysteine + salvigenin  (cytosol)

696. RXN-14750
   S-adenosyl-L-methionine + genkwanin → H+ + S-adenosyl-L-homocysteine + apigenin-7,4'-dimethyl ether  (cytosol)

697. RXN-14751
   H+ + NADPH + oxygen + apigenin-7,4'-dimethyl ether → NADP+ + H2O + ladanein  (cytosol)
   Genes: GLYMA.13G068800 or GLYMA.19G014800 or GLYMA.04G035400 or GLYMA.04G035500 or GLYMA.13G285300 or GLYMA.19G014600 or GLYMA.19G014700 or GLYMA.19G015300 or GLYMA.19G015200 or GLYMA.06G035200 or GLYMA.06G035300 or GLYMA.13G068500 or GLYMA.06G035400 or GLYMA.19G015000 or GLYMA.01G135200 or GLYMA.15G203500 or GLYMA.02G078800 or GLYMA.04G035300

698. RXN-7651
   H+ + NADPH + oxygen + apigenin → NADP+ + H2O + luteolin  (cytosol)

699. luteolin O-methyltransferase
   S-adenosyl-L-methionine + luteolin → H+ + S-adenosyl-L-homocysteine + chrysoeriol  (cytosol)
   Genes: GLYMA.01G004200 or GLYMA.05G223300 or GLYMA.08G030500 or GLYMA.05G223400 or GLYMA.08G030400 or G-11281 [G_11281]

700. RXN-7750
   3 H+ + 2 NADPH + oxygen + apigenin → 2 NADP+ + H2O + 2,4',5,7-tetrahydroxyisoflavanone  (cytosol)

701. RXN-3303
   2,4',5,7-tetrahydroxyisoflavanone → H+ + H2O + genistein  (cytosol)
   Genes: GLYMA.01G239600 or GLYMA.10G250200 or GLYMA.07G138600 or GLYMA.11G004200 or GLYMA.10G250300 or GLYMA.20G143400 or GLYMA.01G239500 or GLYMA.01G239400 or GLYMA.02G134100 or GLYMA.01G239300 or G-5704 [G_5704]

702. RXN-3581
   UDP-alpha;-D-glucose + genistein → UDP + genistin  (cytosol)

703. RXN-3583
   malonyl-CoA + genistin → CoA + malonylgenistin  (cytosol)

704. RXN-3592
   H2O + malonylgenistin → H+ + malonate + genistin  (cytosol)

705. RXN-3590
   H2O + genistin → H+ + beta;-D-glucose + genistein  (cytosol)

706. RXN-3642
   S-adenosyl-L-methionine + genistein → S-adenosyl-L-homocysteine + prunetin  (cytosol)

707. genistein 4'-O-methyltransferase
   S-adenosyl-L-methionine + genistein → H+ + S-adenosyl-L-homocysteine + biochanin-A  (cytosol)

708. RXN-3761
   H+ + NADPH + oxygen + biochanin-A → NADP+ + H2O + pratensein  (cytosol)
   Genes: GLYMA.16G149200 or GLYMA.15G156300 or GLYMA.16G149400

709. RXN-4702
   UDP-alpha;-D-glucose + biochanin-A → UDP + biochanin A-7-O-glucoside  (cytosol)

710. RXN-4703
   malonyl-CoA + biochanin A-7-O-glucoside → CoA + biochanin A-7-O-glucoside-6''-malonate  (cytosol)
   Genes: GLYMA.18G268300 or GLYMA.18G268500 or GLYMA.13G056100 or GLYMA.18G268200 or GLYMA.19G030700 or GLYMA.08G247200 or GLYMA.08G247100 or GLYMA.18G268100 or GLYMA.19G030800 or GLYMA.18G258000 or GLYMA.19G030500 or GLYMA.18G268400 or GLYMA.13G054000 or GLYMA.18G268600

711. RXN-4704
   H2O + biochanin A-7-O-glucoside-6''-malonate → H+ + malonate + biochanin A-7-O-glucoside  (cytosol)

712. RXN-4705
   H2O + biochanin A-7-O-glucoside → H+ + beta;-D-glucose + biochanin-A  (cytosol)

713. cichoriin transglucosylase (6-O-glucosyltransferase activity)
   beta;-D-glucose + esculetin → H2O + esculin  (cytosol)

714. RXN-10783
   H2O + esculin → beta;-D-glucose + esculetin  (cytosol)
   Genes: GLYMA.09G178100 or GLYMA.07G100500 or GLYMA.11G132300

715. flavonol-3-O-glucosyltransferase
   UDP-alpha;-D-glucose + esculetin → H+ + UDP + 3-O-beta;-D-glucosyl-esculetin  (cytosol)
   Genes: GLYMA.09G082900 or GLYMA.02G309800

716. esculetin-O-methyltransferase
   S-adenosyl-L-methionine + esculetin → H+ + S-adenosyl-L-homocysteine + scopoletin  (cytosol)

717. RXN-14182
   UDP-alpha;-D-glucose + esculetin → H+ + UDP + esculin  (cytosol)
   Genes: GLYMA.07G254900 or GLYMA.02G105100 or GLYMA.02G104900 or GLYMA.02G104700 or GLYMA.02G105300 or GLYMA.11G000500 or GLYMA.02G104800

718. UDP_GLA_galactosyltransferase_c
   beta;-D-glucose + UDP-alpha;-D-galactose → H+ + UDP + LACT  (cytosol)

719. BETAGALACTOSID_RXN_c
   H2O + LACT → beta;-D-glucose + beta;-D-galactose  (cytosol)

720. D-galactose 1-epimerase
   beta;-D-galactose → alpha;-D-galactose  (cytosol)

721. GALACTOSE-OXIDASE-RXN
   oxygen + beta;-D-galactose → hydrogen peroxide + D-galacto-hexodialdose  (cytosol)
   Genes: GLYMA.02G022100 or GLYMA.03G071700 or GLYMA.03G244200 or GLYMA.04G026400 or GLYMA.08G036000 or GLYMA.14G217000 or GLYMA.01G104800 or GLYMA.01G145900 or GLYMA.06G026300 or GLYMA.19G241700 or GLYMA.06G175600 or GLYMA.06G026200 or GLYMA.05G229000

722. beta;-D-galactose reductase
   NADP+ + galactitol ⇌ H+ + NADPH + beta;-D-galactose  (cytosol)
   Genes: GLYMA.03G066800 or GLYMA.03G066600 or GLYMA.01G102500 or GLYMA.01G102900 or GLYMA.03G070100 or GLYMA.01G102600 or GLYMA.18G187600 or GLYMA.07G137200 or GLYMA.03G066700 or GLYMA.18G187900 or GLYMA.09G229500 or GLYMA.12G006800

723. RXN-12359
   CoA + ATP + malonate → malonyl-CoA + diphosphate + AMP  (cytosol)

724. 2.3.1.151-RXN
   3 H+ + 3 malonyl-CoA + 3-hydroxybenzoyl-CoA → 3 CO2 + 4 CoA + 2,3',4,6-tetrahydroxybenzophenone  (cytosol)
   Genes: GLYMA.06G118600

725. RXN-7483
   NADPH + oxygen + 2,3',4,6-tetrahydroxybenzophenone → NADP+ + 2 H2O + 1,3,7-trihydroxyxanthone  (cytosol)

726. RXN-7485
   H+ + NADPH + oxygen + 1,3,7-trihydroxyxanthone → NADP+ + H2O + 1,3,6,7-tetrahydroxyxanthone  (cytosol)

727. RXN-7484
   NADPH + oxygen + 2,3',4,6-tetrahydroxybenzophenone → NADP+ + 2 H2O + 1,3,5-trihydroxyxanthone  (cytosol)

728. RXN-7486
   H+ + NADPH + oxygen + 1,3,5-trihydroxyxanthone → NADP+ + H2O + 1,3,5,8-tetrahydroxyxanthone  (cytosol)

729. RXN-7487
   H+ + NADPH + oxygen + 1,3,5-trihydroxyxanthone → NADP+ + H2O + 1,3,5,6-tetrahydroxyxanthone  (cytosol)

730. 2.3.1.156-RXN
   3 H+ + 3 malonyl-CoA + isovaleryl-CoA → 3 CO2 + 4 CoA + phlorisovalerophenone  (cytosol)
   Genes: GLYMA.18G084000 or GLYMA.18G087300

731. ICOSANOYL-COA-SYNTHASE-RXN
   3 H+ + 2 NADPH + malonyl-CoA + stearoyl-CoA → 2 NADP+ + CO2 + CoA + H2O + arachidoyl-CoA  (cytosol)
   Genes: GLYMA.05G011100 or GLYMA.10G001800 or GLYMA.20G210900 or GLYMA.04G149300 or GLYMA.17G118700 or GLYMA.06G214800 or GLYMA.02G001500 or GLYMA.02G266400 or GLYMA.10G179400 or GLYMA.03G260300 or GLYMA.05G083000 or GLYMA.17G183700 or GLYMA.08G261100 or GLYMA.10G274400 or GLYMA.20G115500

732. 3-oxo-behenoyl-CoA synthase
   H+ + malonyl-CoA + arachidoyl-CoA → CO2 + CoA + 3-oxo-behenoyl-CoA  (cytosol)

733. 3-oxo-behenoyl-CoA reductase
   H+ + NADPH + 3-oxo-behenoyl-CoA → NADP+ + (3R)-3-hydroxy-behenoyl-CoA  (cytosol)

734. 3-hydroxy-behenoyl-CoA dehydratase
   (3R)-3-hydroxy-behenoyl-CoA → H2O + trans-docos-2-enoyl-CoA  (cytosol)
   Genes: GLYMA.01G023400

735. trans-docosan-2-enoyl-CoA reductase
   H+ + NADPH + trans-docos-2-enoyl-CoA → NADP+ + docosanoyl-CoA  (cytosol)

736. 3-oxo-lignoceronyl-CoA synthase
   H+ + malonyl-CoA + docosanoyl-CoA → CO2 + CoA + 3-oxo-lignoceroyl-CoA  (cytosol)

737. 3-oxo-lignoceroyl-CoA reductase
   H+ + NADPH + 3-oxo-lignoceroyl-CoA → NADP+ + (3R)-3-hydroxy-lignoceroyl-CoA  (cytosol)

738. 3-hydroxy-lignoceroyl-CoA dehydratase
   (3R)-3-hydroxy-lignoceroyl-CoA → H2O + trans-lignocer-2-enoyl-CoA  (cytosol)
   Genes: GLYMA.01G023400

739. trans-lignocero-2-enoyl-CoA reductase
   H+ + NADPH + trans-lignocer-2-enoyl-CoA → NADP+ + lignoceroyl-CoA  (cytosol)

740. 3-oxo-cerotoyl-CoA synthase
   H+ + malonyl-CoA + lignoceroyl-CoA → CO2 + CoA + 3-oxo-cerotoyl-CoA  (cytosol)
   Genes: GLYMA.08G261100 or GLYMA.10G274400 or GLYMA.20G115500

741. 3-oxo-cerotoyl-CoA reductase
   H+ + NADPH + 3-oxo-cerotoyl-CoA → NADP+ + (3R)-3-hydroxy-cerotoyl-CoA  (cytosol)

742. 3-hydroxy-cerotoyl-CoA dehydratase
   (3R)-3-hydroxy-cerotoyl-CoA → H2O + trans-cerot-2-enoyl-CoA  (cytosol)
   Genes: GLYMA.01G023400

743. trans-cerot-2-enoyl-CoA reductase
   H+ + NADPH + trans-cerot-2-enoyl-CoA → NADP+ + cerotoyl-CoA  (cytosol)

744. 1-dodecanol-O-arachinoyltransferase
   arachidoyl-CoA + 1-dodecanol → CoA + arachidoyl dodecanoate  (cytosol)
   Genes: GLYMA.13G295900 or GLYMA.07G000300 or GLYMA.18G257900 or GLYMA.19G046000 or GLYMA.06G291700 or GLYMA.09G196400 or GLYMA.18G258100 or GLYMA.06G291300 or GLYMA.12G114900 or GLYMA.09G239600 or GLYMA.13G046600 or GLYMA.06G291200

745. RXN_9629_c
   H2O + arachidoyl-CoA → H+ + CoA + arachidate  (cytosol)

746. ICOSANOYL-COA-SYNTHASE-RXN
   3 H+ + 2 NADH + malonyl-CoA + stearoyl-CoA → 2 NAD + CO2 + CoA + H2O + arachidoyl-CoA  (cytosol)
   Genes: GLYMA.05G011100 or GLYMA.10G001800 or GLYMA.20G210900 or GLYMA.04G149300 or GLYMA.17G118700 or GLYMA.06G214800 or GLYMA.02G001500 or GLYMA.02G266400 or GLYMA.10G179400 or GLYMA.03G260300 or GLYMA.05G083000 or GLYMA.17G183700 or GLYMA.08G261100 or GLYMA.10G274400 or GLYMA.20G115500

747. MALONYL-COA-DECARBOXYLASE-RXN
   H+ + malonyl-CoA → CO2 + acetyl-CoA  (cytosol)
   Genes: GLYMA.09G007100 or GLYMA.15G111500

748. 2.3.1.150-RXN
   salutaridinol + acetyl-CoA → CoA + 7-O-acetylsalutaridinol  (cytosol)
   Genes: GLYMA.07G067600 or GLYMA.16G033600

749. RXN-8144
   7-O-acetylsalutaridinol → H+ + Acetate + thebaine  (cytosol)

750. RXN-8147
   oxygen + 2-oxoglutarate + thebaine → CO2 + succinate + formaldehyde + neopinone  (cytosol)
   Genes: GLYMA.02G210900 or GLYMA.12G235300 or GLYMA.07G176800 or GLYMA.09G046400 or GLYMA.05G137500 or GLYMA.14G178500 or GLYMA.02G124900 or GLYMA.01G068200 or GLYMA.07G135000 or GLYMA.02G125100 or GLYMA.08G092800 or GLYMA.13G263800 or GLYMA.13G263900 or GLYMA.20G010900 or GLYMA.15G154100 or GLYMA.02G125000

751. RXN-8150
   neopinone → codeinone  (cytosol)

752. RXN-2961
   S-hydroxymethylglutathione ⇌ formaldehyde + GSH  (cytosol)

753. RXN-9559
   formaldehyde + norfuraneol → H2O + 4-hydroxy-5-methyl-2-methylene-3(2H)-furanone  (cytosol)

754. RXN-9563
   H+ + NADPH + 4-hydroxy-5-methyl-2-methylene-3(2H)-furanone → NADP+ + 4-hydroxy-2,5-dimethyl-3(2H)-furanone  (cytosol)
   Genes: GLYMA.05G007900 or GLYMA.19G008700 or GLYMA.19G008300 or GLYMA.19G008500 or GLYMA.19G008600 or GLYMA.16G073600

755. RXN-9571
   H+ + 4-hydroxy-2,5-dimethyl-3(2H)-furanone → furaneol (enol form)  (cytosol)

756. RXN-9574
   S-adenosyl-L-methionine + furaneol (enol form) → H+ + S-adenosyl-L-homocysteine + methoxyfuraneol (enol form)  (cytosol)

757. RXN-9575
   methoxyfuraneol (enol form) → H+ + methoxyfuraneol (keto form)  (cytosol)

758. GLUTATHIONE-PEROXIDASE-RXN
   hydrogen peroxide + 2 GSH → 2 H2O + glutathione disulfide  (cytosol)
   Genes: GLYMA.02G149100 or GLYMA.03G151500 or GLYMA.19G154100 or GLYMA.14G030900 or GLYMA.10G024600 or GLYMA.05G207200 or GLYMA.01G219500